Cardiolipin Biosynthesis CL(20:5(5Z,8Z,11Z,14Z,17Z)/16:0/18:4(6Z,9Z,12Z,15Z)/22:6(4Z,7Z,10Z,13Z,16Z,19Z)) (SMP0313070)

Organism: Mus musculus
Category: Metabolite Pathway / Metabolic

Summary:
Cardiolipin (CL) is an important component of the inner mitochondrial membrane where it constitutes about 20% of the total lipid composition. It is essential for the optimal function of numerous enzymes that are involved in mitochondrial energy metabolism (Wikipedia). Cardiolipin biosynthesis occurs mainly in the mitochondria, but there also exists an alternative synthesis route for CDP-diacylglycerol that takes place in the endoplasmic reticulum. This second route may supplement this pathway. All membrane-localized enzymes are coloured dark green in the image. First, dihydroxyacetone phosphate (or glycerone phosphate) from glycolysis is used by the cytosolic enzyme glycerol-3-phosphate dehydrogenase [NAD(+)] to synthesize sn-glycerol 3-phosphate. Second, the mitochondrial outer membrane enzyme glycerol-3-phosphate acyltransferase esterifies an acyl-group to the sn-1 position of sn-glycerol 3-phosphate to form 1-acyl-sn-glycerol 3-phosphate (lysophosphatidic acid or LPA). Third, the enzyme 1-acyl-sn-glycerol-3-phosphate acyltransferase converts LPA into phosphatidic acid (PA or 1,2-diacyl-sn-glycerol 3-phosphate) by esterifying an acyl-group to the sn-2 position of the glycerol backbone. PA is then transferred to the inner mitochondrial membrane to continue cardiolipin synthesis. Fourth, magnesium-dependent phosphatidate cytidylyltransferase catalyzes the conversion of PA into CDP-diacylglycerol. Fifth, CDP-diacylglycerol--glycerol-3-phosphate 3-phosphatidyltransferase synthesizes phosphatidylglycerophosphate (PGP). Sixth, phosphatidylglycerophosphatase and protein-tyrosine phosphatase dephosphorylates PGP to form phosphatidylglycerol (PG). Last, cardiolipin synthase catalyzes the synthesis of cardiolipin by transferring a phosphatidyl group from a second CDP-diacylglycerol to PG. It requires a divalent metal cation cofactor.

Reactions among these elements:
1. Dihydroxyacetone phosphate + NADH => Glycerol 3-phosphate + NAD; catalysed by Glycerol-3-phosphate dehydrogenase [NAD(+)], cytoplasmic (Gpd1)
2. Eicosapentaenoyl-CoA + Glycerol 3-phosphate => Coenzyme A + LysoPA(20:5(5Z,8Z,11Z,14Z,17Z)/0:0); catalysed by Glycerol-3-phosphate acyltransferase (Gpam)

Proteins:
Glycerol-3-phosphate dehydrogenase [NAD(+)], cytoplasmic (Gpd1, P13707); Glycerol-3-phosphate dehydrogenase [NAD(+)], cytoplasmic (Gpd1, Q5DTS5); 1-Acyl-sn-glycerol-3-phosphate acyltransferase epsilon (Agpat5, Q9D1E8); 1-acyl-sn-glycerol-3-phosphate acyltransferase epsilon (Agpat5, Q8CGN6); Phosphatidate cytidylyltransferase 2 (Cds2, Q99L43); Phosphatidate cytidylyltransferase 2 (Cds2, Q6NSU1); CDP-diacylglycerol--glycerol-3-phosphate 3-phosphatidyltransferase, mitochondrial (Pgs1, Q8BHF7); CDP-diacylglycerol--glycerol-3-phosphate 3-phosphatidyltransferase, mitochondrial (Pgs1, Q8R4R7); Phosphatidylglycerophosphatase and protein-tyrosine phosphatase 1 (Ptpmt1, Q66GT5); Phosphatidylglycerophosphatase and protein-tyrosine phosphatase 1 (Ptpmt1, Q9D622); Glycerol-3-phosphate acyltransferase; Cardiolipin synthase

Genes in the diagram:
Gpam, Crls1

Metabolites:
Coenzyme A; Cytidine monophosphate; Cytidine triphosphate; Dihydroxyacetone phosphate; Eicosapentaenoyl-CoA; Glycerol 3-phosphate; Hydrogen Ion; LysoPA(20:5(5Z,8Z,11Z,14Z,17Z)/0:0); NAD; NADH; PA(20:5(5Z,8Z,11Z,14Z,17Z)/16:0); PG(16:0/16:0); Phosphate; Pyrophosphate; Water

References:
PMID 3027100, PMID 3755721, PMID 3015943, PMID 1721057, PMID 16682971, PMID 16141072